Model Exported from COBRA Toolbox (emilpaulitz/PCM): Water-water cycle (part 30 of 35)
Organism: an organism or community that the file does not name
859 reactions and 61 genes.

reaction | equation | compartment | EC | gene rule | PMID
photosystem II | 2 H2O, water [chloroplast] + 4 H+, proton [chloroplast] + 4 Photon [chloroplast] + 2 Plastoquinone-9 [chloroplast] + 0.00585607 prot_G00178 [chloroplast] + 0.00847227 prot_G00239 [chloroplast] + 0.0043989 prot_G00309 [chloroplast] + 0.00851752 prot_G00338 [chloroplast] + 0.00354605 prot_G00453 [chloroplast] + 0.00411388 prot_G00557 [chloroplast] + 0.0105954 prot_G00719 [chloroplast] + 0.00334461 prot_G00950 [chloroplast] + 0.00747528 prot_G00967 [chloroplast] + 0.0230915 prot_G01582 [chloroplast] + 0.0118793 prot_G01598 [chloroplast] + 0.0033811 prot_G01628 [chloroplast] + 0.0170967 prot_G01684 [chloroplast] + 0.0144323 prot_P56761 [chloroplast] + 0.00342562 prot_P56779 [chloroplast] + 0.00150243 prot_P56781 [chloroplast] + 0.0025454 prot_P56782 [chloroplast] + 0.00239724 prot_P56790 [chloroplast] + 0.00163125 prot_P60129 [chloroplast] + 0.00139477 prot_P61839 [chloroplast] + 0.00161446 prot_P62095 [chloroplast] + 0.00152104 prot_P62100 [chloroplast] + 0.00138054 prot_P62109 [chloroplast] + 0.00172321 prot_P62113 [chloroplast] → O2, oxygen [chloroplast] + 4 H+, proton [thylakoidLumen] + 2 Plastoquinol-9 [chloroplast] | several | 1.10.3.9 | ATZin9_CG10140 and ATZin9_CG10440 and ATZin9_CG10790 and ATZin9_CG10870 and AtCg00070 and AtCg00080 and AtCg00220 and AtCg00270 and AtCg00300 and AtCg00550 and AtCg00560 and AtCg00570 and AtCg00580 and AtCg00690 and AtCg00700 and ATZin9_1G15510 and ATZin9_1G42340 and ATZin9_1G59980 and ATZin9_1G70640 and ATZin9_2G15290 and ATZin9_2G30920 and ATZin9_3G30300 and ATZin9_3G46220 and ATZin9_4G14790 | -
photosystem II | 2 H2O, water [chloroplast] + 4 H+, proton [chloroplast] + 4 Photon [chloroplast] + 2 Plastoquinone-9 [chloroplast] + 0.00585607 prot_G00178 [chloroplast] + 0.00847227 prot_G00239 [chloroplast] + 0.0043989 prot_G00309 [chloroplast] + 0.00851752 prot_G00338 [chloroplast] + 0.00354605 prot_G00453 [chloroplast] + 0.00411388 prot_G00557 [chloroplast] + 0.0105954 prot_G00719 [chloroplast] + 0.00334461 prot_G00950 [chloroplast] + 0.00747528 prot_G00967 [chloroplast] + 0.0230915 prot_G01582 [chloroplast] + 0.0118793 prot_G01629 [chloroplast] + 0.0033811 prot_G01668 [chloroplast] + 0.0170967 prot_G01689 [chloroplast] + 0.0144323 prot_P56761 [chloroplast] + 0.00342562 prot_P56779 [chloroplast] + 0.00150243 prot_P56781 [chloroplast] + 0.0025454 prot_P56782 [chloroplast] + 0.00239724 prot_P56790 [chloroplast] + 0.00163125 prot_P60129 [chloroplast] + 0.00139477 prot_P61839 [chloroplast] + 0.00161446 prot_P62095 [chloroplast] + 0.00152104 prot_P62100 [chloroplast] + 0.00138054 prot_P62109 [chloroplast] + 0.00172321 prot_P62113 [chloroplast] → O2, oxygen [chloroplast] + 4 H+, proton [thylakoidLumen] + 2 Plastoquinol-9 [chloroplast] | several | 1.10.3.9 | ATZin9_CG10320 and ATZin9_CG10330 and ATZin9_CG10440 and ATZin9_CG11140 and AtCg00070 and AtCg00080 and AtCg00220 and AtCg00270 and AtCg00300 and AtCg00550 and AtCg00560 and AtCg00570 and AtCg00580 and AtCg00690 and AtCg00700 and ATZin9_1G15510 and ATZin9_1G42340 and ATZin9_1G59980 and ATZin9_1G70640 and ATZin9_2G15290 and ATZin9_2G30920 and ATZin9_3G30300 and ATZin9_3G46220 and ATZin9_4G14790 | -
photosystem II | 2 H2O, water [chloroplast] + 4 H+, proton [chloroplast] + 4 Photon [chloroplast] + 2 Plastoquinone-9 [chloroplast] + 0.00585607 prot_G00178 [chloroplast] + 0.00847227 prot_G00239 [chloroplast] + 0.0043989 prot_G00309 [chloroplast] + 0.00851752 prot_G00338 [chloroplast] + 0.00354605 prot_G00453 [chloroplast] + 0.00411388 prot_G00557 [chloroplast] + 0.0105954 prot_G00719 [chloroplast] + 0.00334461 prot_G00950 [chloroplast] + 0.00747528 prot_G00967 [chloroplast] + 0.0170967 prot_G01575 [chloroplast] + 0.0118793 prot_G01629 [chloroplast] + 0.0033811 prot_G01668 [chloroplast] + 0.0254697 prot_G01688 [chloroplast] + 0.0144323 prot_P56761 [chloroplast] + 0.00342562 prot_P56779 [chloroplast] + 0.00150243 prot_P56781 [chloroplast] + 0.0025454 prot_P56782 [chloroplast] + 0.00239724 prot_P56790 [chloroplast] + 0.00163125 prot_P60129 [chloroplast] + 0.00139477 prot_P61839 [chloroplast] + 0.00161446 prot_P62095 [chloroplast] + 0.00152104 prot_P62100 [chloroplast] + 0.00138054 prot_P62109 [chloroplast] + 0.00172321 prot_P62113 [chloroplast] → O2, oxygen [chloroplast] + 4 H+, proton [thylakoidLumen] + 2 Plastoquinol-9 [chloroplast] | several | 1.10.3.9 | ATZin9_CG10200 and ATZin9_CG10330 and ATZin9_CG10540 and ATZin9_CG11140 and AtCg00070 and AtCg00080 and AtCg00220 and AtCg00270 and AtCg00300 and AtCg00550 and AtCg00560 and AtCg00570 and AtCg00580 and AtCg00690 and AtCg00700 and ATZin9_1G15510 and ATZin9_1G42340 and ATZin9_1G59980 and ATZin9_1G70640 and ATZin9_2G15290 and ATZin9_2G30920 and ATZin9_3G30300 and ATZin9_3G46220 and ATZin9_4G14790 | -
photosystem II | 2 H2O, water [chloroplast] + 4 H+, proton [chloroplast] + 4 Photon [chloroplast] + 2 Plastoquinone-9 [chloroplast] + 0.00585607 prot_G00178 [chloroplast] + 0.00847227 prot_G00239 [chloroplast] + 0.0043989 prot_G00309 [chloroplast] + 0.00851752 prot_G00338 [chloroplast] + 0.00354605 prot_G00453 [chloroplast] + 0.00411388 prot_G00557 [chloroplast] + 0.0105954 prot_G00719 [chloroplast] + 0.00334461 prot_G00950 [chloroplast] + 0.00747528 prot_G00967 [chloroplast] + 0.0118793 prot_G01629 [chloroplast] + 0.0033811 prot_G01680 [chloroplast] + 0.0254697 prot_G01688 [chloroplast] + 0.0170967 prot_G01689 [chloroplast] + 0.0144323 prot_P56761 [chloroplast] + 0.00342562 prot_P56779 [chloroplast] + 0.00150243 prot_P56781 [chloroplast] + 0.0025454 prot_P56782 [chloroplast] + 0.00239724 prot_P56790 [chloroplast] + 0.00163125 prot_P60129 [chloroplast] + 0.00139477 prot_P61839 [chloroplast] + 0.00161446 prot_P62095 [chloroplast] + 0.00152104 prot_P62100 [chloroplast] + 0.00138054 prot_P62109 [chloroplast] + 0.00172321 prot_P62113 [chloroplast] → O2, oxygen [chloroplast] + 4 H+, proton [thylakoidLumen] + 2 Plastoquinol-9 [chloroplast] | several | 1.10.3.9 | ATZin9_CG10200 and ATZin9_CG10320 and ATZin9_CG10550 and ATZin9_CG11140 and AtCg00070 and AtCg00080 and AtCg00220 and AtCg00270 and AtCg00300 and AtCg00550 and AtCg00560 and AtCg00570 and AtCg00580 and AtCg00690 and AtCg00700 and ATZin9_1G15510 and ATZin9_1G42340 and ATZin9_1G59980 and ATZin9_1G70640 and ATZin9_2G15290 and ATZin9_2G30920 and ATZin9_3G30300 and ATZin9_3G46220 and ATZin9_4G14790 | -
photosystem II | 2 H2O, water [chloroplast] + 4 H+, proton [chloroplast] + 4 Photon [chloroplast] + 2 Plastoquinone-9 [chloroplast] + 0.00585607 prot_G00178 [chloroplast] + 0.00847227 prot_G00239 [chloroplast] + 0.0043989 prot_G00309 [chloroplast] + 0.00851752 prot_G00338 [chloroplast] + 0.00354605 prot_G00453 [chloroplast] + 0.00411388 prot_G00557 [chloroplast] + 0.0105954 prot_G00719 [chloroplast] + 0.00334461 prot_G00950 [chloroplast] + 0.00747528 prot_G00967 [chloroplast] + 0.0118793 prot_G01598 [chloroplast] + 0.0170967 prot_G01652 [chloroplast] + 0.0033811 prot_G01681 [chloroplast] + 0.0254697 prot_G01688 [chloroplast] + 0.0144323 prot_P56761 [chloroplast] + 0.00342562 prot_P56779 [chloroplast] + 0.00150243 prot_P56781 [chloroplast] + 0.0025454 prot_P56782 [chloroplast] + 0.00239724 prot_P56790 [chloroplast] + 0.00163125 prot_P60129 [chloroplast] + 0.00139477 prot_P61839 [chloroplast] + 0.00161446 prot_P62095 [chloroplast] + 0.00152104 prot_P62100 [chloroplast] + 0.00138054 prot_P62109 [chloroplast] + 0.00172321 prot_P62113 [chloroplast] → O2, oxygen [chloroplast] + 4 H+, proton [thylakoidLumen] + 2 Plastoquinol-9 [chloroplast] | several | 1.10.3.9 | ATZin9_CG10140 and ATZin9_CG10200 and ATZin9_CG10930 and ATZin9_CG10940 and AtCg00070 and AtCg00080 and AtCg00220 and AtCg00270 and AtCg00300 and AtCg00550 and AtCg00560 and AtCg00570 and AtCg00580 and AtCg00690 and AtCg00700 and ATZin9_1G15510 and ATZin9_1G42340 and ATZin9_1G59980 and ATZin9_1G70640 and ATZin9_2G15290 and ATZin9_2G30920 and ATZin9_3G30300 and ATZin9_3G46220 and ATZin9_4G14790 | -
photosystem II | 2 H2O, water [chloroplast] + 4 H+, proton [chloroplast] + 4 Photon [chloroplast] + 2 Plastoquinone-9 [chloroplast] + 0.00585607 prot_G00178 [chloroplast] + 0.00847227 prot_G00239 [chloroplast] + 0.0043989 prot_G00309 [chloroplast] + 0.00851752 prot_G00338 [chloroplast] + 0.00354605 prot_G00453 [chloroplast] + 0.00411388 prot_G00557 [chloroplast] + 0.00334461 prot_G00950 [chloroplast] + 0.00721216 prot_G01160 [chloroplast] + 0.0106338 prot_G01351 [chloroplast] + 0.0118793 prot_G01629 [chloroplast] + 0.0033811 prot_G01680 [chloroplast] + 0.0170967 prot_G01684 [chloroplast] + 0.0254697 prot_G01688 [chloroplast] + 0.0144323 prot_P56761 [chloroplast] + 0.00342562 prot_P56779 [chloroplast] + 0.00150243 prot_P56781 [chloroplast] + 0.0025454 prot_P56782 [chloroplast] + 0.00239724 prot_P56790 [chloroplast] + 0.00163125 prot_P60129 [chloroplast] + 0.00139477 prot_P61839 [chloroplast] + 0.00161446 prot_P62095 [chloroplast] + 0.00152104 prot_P62100 [chloroplast] + 0.00138054 prot_P62109 [chloroplast] + 0.00172321 prot_P62113 [chloroplast] → O2, oxygen [chloroplast] + 4 H+, proton [thylakoidLumen] + 2 Plastoquinol-9 [chloroplast] | several | 1.10.3.9 | ATZin9_CG10200 and ATZin9_CG10550 and ATZin9_CG10790 and ATZin9_CG11140 and AtCg00070 and AtCg00080 and AtCg00220 and AtCg00270 and AtCg00300 and AtCg00550 and AtCg00560 and AtCg00570 and AtCg00580 and AtCg00690 and AtCg00700 and ATZin9_1G15510 and ATZin9_1G42340 and ATZin9_1G59980 and ATZin9_1G70640 and ATZin9_2G15290 and ATZin9_2G30920 and ATZin9_3G30300 and ATZin9_4G28790 and ATZin9_5G64690 | -
photosystem II | 2 H2O, water [chloroplast] + 4 H+, proton [chloroplast] + 4 Photon [chloroplast] + 2 Plastoquinone-9 [chloroplast] + 0.00585607 prot_G00178 [chloroplast] + 0.00847227 prot_G00239 [chloroplast] + 0.0043989 prot_G00309 [chloroplast] + 0.00851752 prot_G00338 [chloroplast] + 0.00354605 prot_G00453 [chloroplast] + 0.00411388 prot_G00557 [chloroplast] + 0.0105954 prot_G00719 [chloroplast] + 0.00334461 prot_G00950 [chloroplast] + 0.00747528 prot_G00967 [chloroplast] + 0.0230915 prot_G01582 [chloroplast] + 0.0033811 prot_G01628 [chloroplast] + 0.0118793 prot_G01653 [chloroplast] + 0.0170967 prot_G01663 [chloroplast] + 0.0144323 prot_P56761 [chloroplast] + 0.00342562 prot_P56779 [chloroplast] + 0.00150243 prot_P56781 [chloroplast] + 0.0025454 prot_P56782 [chloroplast] + 0.00239724 prot_P56790 [chloroplast] + 0.00163125 prot_P60129 [chloroplast] + 0.00139477 prot_P61839 [chloroplast] + 0.00161446 prot_P62095 [chloroplast] + 0.00152104 prot_P62100 [chloroplast] + 0.00138054 prot_P62109 [chloroplast] + 0.00172321 prot_P62113 [chloroplast] → O2, oxygen [chloroplast] + 4 H+, proton [thylakoidLumen] + 2 Plastoquinol-9 [chloroplast] | several | 1.10.3.9 | ATZin9_CG10040 and ATZin9_CG10440 and ATZin9_CG10860 and ATZin9_CG10870 and AtCg00070 and AtCg00080 and AtCg00220 and AtCg00270 and AtCg00300 and AtCg00550 and AtCg00560 and AtCg00570 and AtCg00580 and AtCg00690 and AtCg00700 and ATZin9_1G15510 and ATZin9_1G42340 and ATZin9_1G59980 and ATZin9_1G70640 and ATZin9_2G15290 and ATZin9_2G30920 and ATZin9_3G30300 and ATZin9_3G46220 and ATZin9_4G14790 | -
photosystem II | 2 H2O, water [chloroplast] + 4 H+, proton [chloroplast] + 4 Photon [chloroplast] + 2 Plastoquinone-9 [chloroplast] + 0.00585607 prot_G00178 [chloroplast] + 0.00847227 prot_G00239 [chloroplast] + 0.0043989 prot_G00309 [chloroplast] + 0.00851752 prot_G00338 [chloroplast] + 0.00354605 prot_G00453 [chloroplast] + 0.00411388 prot_G00557 [chloroplast] + 0.0105954 prot_G00719 [chloroplast] + 0.00334461 prot_G00950 [chloroplast] + 0.00747528 prot_G00967 [chloroplast] + 0.0230915 prot_G01582 [chloroplast] + 0.0033811 prot_G01624 [chloroplast] + 0.0170967 prot_G01652 [chloroplast] + 0.0118793 prot_G01653 [chloroplast] + 0.0144323 prot_P56761 [chloroplast] + 0.00342562 prot_P56779 [chloroplast] + 0.00150243 prot_P56781 [chloroplast] + 0.0025454 prot_P56782 [chloroplast] + 0.00239724 prot_P56790 [chloroplast] + 0.00163125 prot_P60129 [chloroplast] + 0.00139477 prot_P61839 [chloroplast] + 0.00161446 prot_P62095 [chloroplast] + 0.00152104 prot_P62100 [chloroplast] + 0.00138054 prot_P62109 [chloroplast] + 0.00172321 prot_P62113 [chloroplast] → O2, oxygen [chloroplast] + 4 H+, proton [thylakoidLumen] + 2 Plastoquinol-9 [chloroplast] | several | 1.10.3.9 | ATZin9_CG10040 and ATZin9_CG10440 and ATZin9_CG10800 and ATZin9_CG10930 and AtCg00070 and AtCg00080 and AtCg00220 and AtCg00270 and AtCg00300 and AtCg00550 and AtCg00560 and AtCg00570 and AtCg00580 and AtCg00690 and AtCg00700 and ATZin9_1G15510 and ATZin9_1G42340 and ATZin9_1G59980 and ATZin9_1G70640 and ATZin9_2G15290 and ATZin9_2G30920 and ATZin9_3G30300 and ATZin9_3G46220 and ATZin9_4G14790 | -
photosystem II | 2 H2O, water [chloroplast] + 4 H+, proton [chloroplast] + 4 Photon [chloroplast] + 2 Plastoquinone-9 [chloroplast] + 0.00585607 prot_G00178 [chloroplast] + 0.00847227 prot_G00239 [chloroplast] + 0.0043989 prot_G00309 [chloroplast] + 0.00851752 prot_G00338 [chloroplast] + 0.00354605 prot_G00453 [chloroplast] + 0.00411388 prot_G00557 [chloroplast] + 0.0105954 prot_G00719 [chloroplast] + 0.00334461 prot_G00950 [chloroplast] + 0.00747528 prot_G00967 [chloroplast] + 0.0230915 prot_G01582 [chloroplast] + 0.0118793 prot_G01653 [chloroplast] + 0.0033811 prot_G01681 [chloroplast] + 0.0170967 prot_G01684 [chloroplast] + 0.0144323 prot_P56761 [chloroplast] + 0.00342562 prot_P56779 [chloroplast] + 0.00150243 prot_P56781 [chloroplast] + 0.0025454 prot_P56782 [chloroplast] + 0.00239724 prot_P56790 [chloroplast] + 0.00163125 prot_P60129 [chloroplast] + 0.00139477 prot_P61839 [chloroplast] + 0.00161446 prot_P62095 [chloroplast] + 0.00152104 prot_P62100 [chloroplast] + 0.00138054 prot_P62109 [chloroplast] + 0.00172321 prot_P62113 [chloroplast] → O2, oxygen [chloroplast] + 4 H+, proton [thylakoidLumen] + 2 Plastoquinol-9 [chloroplast] | several | 1.10.3.9 | ATZin9_CG10040 and ATZin9_CG10440 and ATZin9_CG10790 and ATZin9_CG10940 and AtCg00070 and AtCg00080 and AtCg00220 and AtCg00270 and AtCg00300 and AtCg00550 and AtCg00560 and AtCg00570 and AtCg00580 and AtCg00690 and AtCg00700 and ATZin9_1G15510 and ATZin9_1G42340 and ATZin9_1G59980 and ATZin9_1G70640 and ATZin9_2G15290 and ATZin9_2G30920 and ATZin9_3G30300 and ATZin9_3G46220 and ATZin9_4G14790 | -
photosystem II | 2 H2O, water [chloroplast] + 4 H+, proton [chloroplast] + 4 Photon [chloroplast] + 2 Plastoquinone-9 [chloroplast] + 0.00585607 prot_G00178 [chloroplast] + 0.00847227 prot_G00239 [chloroplast] + 0.0043989 prot_G00309 [chloroplast] + 0.00851752 prot_G00338 [chloroplast] + 0.00354605 prot_G00453 [chloroplast] + 0.00411388 prot_G00557 [chloroplast] + 0.0105954 prot_G00719 [chloroplast] + 0.00334461 prot_G00950 [chloroplast] + 0.00747528 prot_G00967 [chloroplast] + 0.0230915 prot_G01582 [chloroplast] + 0.0118793 prot_G01598 [chloroplast] + 0.0033811 prot_G01624 [chloroplast] + 0.0170967 prot_G01684 [chloroplast] + 0.0144323 prot_P56761 [chloroplast] + 0.00342562 prot_P56779 [chloroplast] + 0.00150243 prot_P56781 [chloroplast] + 0.0025454 prot_P56782 [chloroplast] + 0.00239724 prot_P56790 [chloroplast] + 0.00163125 prot_P60129 [chloroplast] + 0.00139477 prot_P61839 [chloroplast] + 0.00161446 prot_P62095 [chloroplast] + 0.00152104 prot_P62100 [chloroplast] + 0.00138054 prot_P62109 [chloroplast] + 0.00172321 prot_P62113 [chloroplast] → O2, oxygen [chloroplast] + 4 H+, proton [thylakoidLumen] + 2 Plastoquinol-9 [chloroplast] | several | 1.10.3.9 | ATZin9_CG10140 and ATZin9_CG10440 and ATZin9_CG10790 and ATZin9_CG10800 and AtCg00070 and AtCg00080 and AtCg00220 and AtCg00270 and AtCg00300 and AtCg00550 and AtCg00560 and AtCg00570 and AtCg00580 and AtCg00690 and AtCg00700 and ATZin9_1G15510 and ATZin9_1G42340 and ATZin9_1G59980 and ATZin9_1G70640 and ATZin9_2G15290 and ATZin9_2G30920 and ATZin9_3G30300 and ATZin9_3G46220 and ATZin9_4G14790 | -
photosystem II | 2 H2O, water [chloroplast] + 4 H+, proton [chloroplast] + 4 Photon [chloroplast] + 2 Plastoquinone-9 [chloroplast] + 0.00585607 prot_G00178 [chloroplast] + 0.00847227 prot_G00239 [chloroplast] + 0.0043989 prot_G00309 [chloroplast] + 0.00851752 prot_G00338 [chloroplast] + 0.00354605 prot_G00453 [chloroplast] + 0.00411388 prot_G00557 [chloroplast] + 0.0105954 prot_G00719 [chloroplast] + 0.00334461 prot_G00950 [chloroplast] + 0.00747528 prot_G00967 [chloroplast] + 0.0118793 prot_G01598 [chloroplast] + 0.0033811 prot_G01628 [chloroplast] + 0.0170967 prot_G01652 [chloroplast] + 0.0254697 prot_G01688 [chloroplast] + 0.0144323 prot_P56761 [chloroplast] + 0.00342562 prot_P56779 [chloroplast] + 0.00150243 prot_P56781 [chloroplast] + 0.0025454 prot_P56782 [chloroplast] + 0.00239724 prot_P56790 [chloroplast] + 0.00163125 prot_P60129 [chloroplast] + 0.00139477 prot_P61839 [chloroplast] + 0.00161446 prot_P62095 [chloroplast] + 0.00152104 prot_P62100 [chloroplast] + 0.00138054 prot_P62109 [chloroplast] + 0.00172321 prot_P62113 [chloroplast] → O2, oxygen [chloroplast] + 4 H+, proton [thylakoidLumen] + 2 Plastoquinol-9 [chloroplast] | several | 1.10.3.9 | ATZin9_CG10140 and ATZin9_CG10200 and ATZin9_CG10870 and ATZin9_CG10930 and AtCg00070 and AtCg00080 and AtCg00220 and AtCg00270 and AtCg00300 and AtCg00550 and AtCg00560 and AtCg00570 and AtCg00580 and AtCg00690 and AtCg00700 and ATZin9_1G15510 and ATZin9_1G42340 and ATZin9_1G59980 and ATZin9_1G70640 and ATZin9_2G15290 and ATZin9_2G30920 and ATZin9_3G30300 and ATZin9_3G46220 and ATZin9_4G14790 | -
photosystem II | 2 H2O, water [chloroplast] + 4 H+, proton [chloroplast] + 4 Photon [chloroplast] + 2 Plastoquinone-9 [chloroplast] + 0.00585607 prot_G00178 [chloroplast] + 0.00847227 prot_G00239 [chloroplast] + 0.0043989 prot_G00309 [chloroplast] + 0.00851752 prot_G00338 [chloroplast] + 0.00354605 prot_G00453 [chloroplast] + 0.00411388 prot_G00557 [chloroplast] + 0.0105954 prot_G00719 [chloroplast] + 0.00334461 prot_G00950 [chloroplast] + 0.00747528 prot_G00967 [chloroplast] + 0.0118793 prot_G01598 [chloroplast] + 0.0170967 prot_G01663 [chloroplast] + 0.0033811 prot_G01681 [chloroplast] + 0.0254697 prot_G01688 [chloroplast] + 0.0144323 prot_P56761 [chloroplast] + 0.00342562 prot_P56779 [chloroplast] + 0.00150243 prot_P56781 [chloroplast] + 0.0025454 prot_P56782 [chloroplast] + 0.00239724 prot_P56790 [chloroplast] + 0.00163125 prot_P60129 [chloroplast] + 0.00139477 prot_P61839 [chloroplast] + 0.00161446 prot_P62095 [chloroplast] + 0.00152104 prot_P62100 [chloroplast] + 0.00138054 prot_P62109 [chloroplast] + 0.00172321 prot_P62113 [chloroplast] → O2, oxygen [chloroplast] + 4 H+, proton [thylakoidLumen] + 2 Plastoquinol-9 [chloroplast] | several | 1.10.3.9 | ATZin9_CG10140 and ATZin9_CG10200 and ATZin9_CG10860 and ATZin9_CG10940 and AtCg00070 and AtCg00080 and AtCg00220 and AtCg00270 and AtCg00300 and AtCg00550 and AtCg00560 and AtCg00570 and AtCg00580 and AtCg00690 and AtCg00700 and ATZin9_1G15510 and ATZin9_1G42340 and ATZin9_1G59980 and ATZin9_1G70640 and ATZin9_2G15290 and ATZin9_2G30920 and ATZin9_3G30300 and ATZin9_3G46220 and ATZin9_4G14790 | -
photosystem II | 2 H2O, water [chloroplast] + 4 H+, proton [chloroplast] + 4 Photon [chloroplast] + 2 Plastoquinone-9 [chloroplast] + 0.00585607 prot_G00178 [chloroplast] + 0.00847227 prot_G00239 [chloroplast] + 0.0043989 prot_G00309 [chloroplast] + 0.00851752 prot_G00338 [chloroplast] + 0.00354605 prot_G00453 [chloroplast] + 0.00411388 prot_G00557 [chloroplast] + 0.0105954 prot_G00719 [chloroplast] + 0.00334461 prot_G00950 [chloroplast] + 0.00747528 prot_G00967 [chloroplast] + 0.0230915 prot_G01582 [chloroplast] + 0.0033811 prot_G01624 [chloroplast] + 0.0118793 prot_G01653 [chloroplast] + 0.0170967 prot_G01663 [chloroplast] + 0.0144323 prot_P56761 [chloroplast] + 0.00342562 prot_P56779 [chloroplast] + 0.00150243 prot_P56781 [chloroplast] + 0.0025454 prot_P56782 [chloroplast] + 0.00239724 prot_P56790 [chloroplast] + 0.00163125 prot_P60129 [chloroplast] + 0.00139477 prot_P61839 [chloroplast] + 0.00161446 prot_P62095 [chloroplast] + 0.00152104 prot_P62100 [chloroplast] + 0.00138054 prot_P62109 [chloroplast] + 0.00172321 prot_P62113 [chloroplast] → O2, oxygen [chloroplast] + 4 H+, proton [thylakoidLumen] + 2 Plastoquinol-9 [chloroplast] | several | 1.10.3.9 | ATZin9_CG10040 and ATZin9_CG10440 and ATZin9_CG10800 and ATZin9_CG10860 and AtCg00070 and AtCg00080 and AtCg00220 and AtCg00270 and AtCg00300 and AtCg00550 and AtCg00560 and AtCg00570 and AtCg00580 and AtCg00690 and AtCg00700 and ATZin9_1G15510 and ATZin9_1G42340 and ATZin9_1G59980 and ATZin9_1G70640 and ATZin9_2G15290 and ATZin9_2G30920 and ATZin9_3G30300 and ATZin9_3G46220 and ATZin9_4G14790 | -
photosystem II | 2 H2O, water [chloroplast] + 4 H+, proton [chloroplast] + 4 Photon [chloroplast] + 2 Plastoquinone-9 [chloroplast] + 0.00585607 prot_G00178 [chloroplast] + 0.00847227 prot_G00239 [chloroplast] + 0.0043989 prot_G00309 [chloroplast] + 0.00851752 prot_G00338 [chloroplast] + 0.00354605 prot_G00453 [chloroplast] + 0.00411388 prot_G00557 [chloroplast] + 0.0105954 prot_G00719 [chloroplast] + 0.00334461 prot_G00950 [chloroplast] + 0.00747528 prot_G00967 [chloroplast] + 0.0230915 prot_G01582 [chloroplast] + 0.0033811 prot_G01628 [chloroplast] + 0.0118793 prot_G01653 [chloroplast] + 0.0170967 prot_G01684 [chloroplast] + 0.0144323 prot_P56761 [chloroplast] + 0.00342562 prot_P56779 [chloroplast] + 0.00150243 prot_P56781 [chloroplast] + 0.0025454 prot_P56782 [chloroplast] + 0.00239724 prot_P56790 [chloroplast] + 0.00163125 prot_P60129 [chloroplast] + 0.00139477 prot_P61839 [chloroplast] + 0.00161446 prot_P62095 [chloroplast] + 0.00152104 prot_P62100 [chloroplast] + 0.00138054 prot_P62109 [chloroplast] + 0.00172321 prot_P62113 [chloroplast] → O2, oxygen [chloroplast] + 4 H+, proton [thylakoidLumen] + 2 Plastoquinol-9 [chloroplast] | several | 1.10.3.9 | ATZin9_CG10040 and ATZin9_CG10440 and ATZin9_CG10790 and ATZin9_CG10870 and AtCg00070 and AtCg00080 and AtCg00220 and AtCg00270 and AtCg00300 and AtCg00550 and AtCg00560 and AtCg00570 and AtCg00580 and AtCg00690 and AtCg00700 and ATZin9_1G15510 and ATZin9_1G42340 and ATZin9_1G59980 and ATZin9_1G70640 and ATZin9_2G15290 and ATZin9_2G30920 and ATZin9_3G30300 and ATZin9_3G46220 and ATZin9_4G14790 | -
photosystem II | 2 H2O, water [chloroplast] + 4 H+, proton [chloroplast] + 4 Photon [chloroplast] + 2 Plastoquinone-9 [chloroplast] + 0.00585607 prot_G00178 [chloroplast] + 0.00847227 prot_G00239 [chloroplast] + 0.0043989 prot_G00309 [chloroplast] + 0.00851752 prot_G00338 [chloroplast] + 0.00354605 prot_G00453 [chloroplast] + 0.00411388 prot_G00557 [chloroplast] + 0.0105954 prot_G00719 [chloroplast] + 0.00334461 prot_G00950 [chloroplast] + 0.00747528 prot_G00967 [chloroplast] + 0.0170967 prot_G01652 [chloroplast] + 0.0118793 prot_G01653 [chloroplast] + 0.0033811 prot_G01681 [chloroplast] + 0.0254697 prot_G01688 [chloroplast] + 0.0144323 prot_P56761 [chloroplast] + 0.00342562 prot_P56779 [chloroplast] + 0.00150243 prot_P56781 [chloroplast] + 0.0025454 prot_P56782 [chloroplast] + 0.00239724 prot_P56790 [chloroplast] + 0.00163125 prot_P60129 [chloroplast] + 0.00139477 prot_P61839 [chloroplast] + 0.00161446 prot_P62095 [chloroplast] + 0.00152104 prot_P62100 [chloroplast] + 0.00138054 prot_P62109 [chloroplast] + 0.00172321 prot_P62113 [chloroplast] → O2, oxygen [chloroplast] + 4 H+, proton [thylakoidLumen] + 2 Plastoquinol-9 [chloroplast] | several | 1.10.3.9 | ATZin9_CG10040 and ATZin9_CG10200 and ATZin9_CG10930 and ATZin9_CG10940 and AtCg00070 and AtCg00080 and AtCg00220 and AtCg00270 and AtCg00300 and AtCg00550 and AtCg00560 and AtCg00570 and AtCg00580 and AtCg00690 and AtCg00700 and ATZin9_1G15510 and ATZin9_1G42340 and ATZin9_1G59980 and ATZin9_1G70640 and ATZin9_2G15290 and ATZin9_2G30920 and ATZin9_3G30300 and ATZin9_3G46220 and ATZin9_4G14790 | -
photosystem II | 2 H2O, water [chloroplast] + 4 H+, proton [chloroplast] + 4 Photon [chloroplast] + 2 Plastoquinone-9 [chloroplast] + 0.00585607 prot_G00178 [chloroplast] + 0.00847227 prot_G00239 [chloroplast] + 0.0043989 prot_G00309 [chloroplast] + 0.00851752 prot_G00338 [chloroplast] + 0.00354605 prot_G00453 [chloroplast] + 0.00411388 prot_G00557 [chloroplast] + 0.0105954 prot_G00719 [chloroplast] + 0.00334461 prot_G00950 [chloroplast] + 0.00747528 prot_G00967 [chloroplast] + 0.0118793 prot_G01598 [chloroplast] + 0.0033811 prot_G01628 [chloroplast] + 0.0170967 prot_G01663 [chloroplast] + 0.0254697 prot_G01688 [chloroplast] + 0.0144323 prot_P56761 [chloroplast] + 0.00342562 prot_P56779 [chloroplast] + 0.00150243 prot_P56781 [chloroplast] + 0.0025454 prot_P56782 [chloroplast] + 0.00239724 prot_P56790 [chloroplast] + 0.00163125 prot_P60129 [chloroplast] + 0.00139477 prot_P61839 [chloroplast] + 0.00161446 prot_P62095 [chloroplast] + 0.00152104 prot_P62100 [chloroplast] + 0.00138054 prot_P62109 [chloroplast] + 0.00172321 prot_P62113 [chloroplast] → O2, oxygen [chloroplast] + 4 H+, proton [thylakoidLumen] + 2 Plastoquinol-9 [chloroplast] | several | 1.10.3.9 | ATZin9_CG10140 and ATZin9_CG10200 and ATZin9_CG10860 and ATZin9_CG10870 and AtCg00070 and AtCg00080 and AtCg00220 and AtCg00270 and AtCg00300 and AtCg00550 and AtCg00560 and AtCg00570 and AtCg00580 and AtCg00690 and AtCg00700 and ATZin9_1G15510 and ATZin9_1G42340 and ATZin9_1G59980 and ATZin9_1G70640 and ATZin9_2G15290 and ATZin9_2G30920 and ATZin9_3G30300 and ATZin9_3G46220 and ATZin9_4G14790 | -
photosystem II | 2 H2O, water [chloroplast] + 4 H+, proton [chloroplast] + 4 Photon [chloroplast] + 2 Plastoquinone-9 [chloroplast] + 0.00585607 prot_G00178 [chloroplast] + 0.00847227 prot_G00239 [chloroplast] + 0.0043989 prot_G00309 [chloroplast] + 0.00851752 prot_G00338 [chloroplast] + 0.00354605 prot_G00453 [chloroplast] + 0.00411388 prot_G00557 [chloroplast] + 0.00334461 prot_G00950 [chloroplast] + 0.00721216 prot_G01160 [chloroplast] + 0.0106338 prot_G01351 [chloroplast] + 0.0170967 prot_G01575 [chloroplast] + 0.0033811 prot_G01624 [chloroplast] + 0.0118793 prot_G01629 [chloroplast] + 0.0254697 prot_G01688 [chloroplast] + 0.0144323 prot_P56761 [chloroplast] + 0.00342562 prot_P56779 [chloroplast] + 0.00150243 prot_P56781 [chloroplast] + 0.0025454 prot_P56782 [chloroplast] + 0.00239724 prot_P56790 [chloroplast] + 0.00163125 prot_P60129 [chloroplast] + 0.00139477 prot_P61839 [chloroplast] + 0.00161446 prot_P62095 [chloroplast] + 0.00152104 prot_P62100 [chloroplast] + 0.00138054 prot_P62109 [chloroplast] + 0.00172321 prot_P62113 [chloroplast] → O2, oxygen [chloroplast] + 4 H+, proton [thylakoidLumen] + 2 Plastoquinol-9 [chloroplast] | several | 1.10.3.9 | ATZin9_CG10200 and ATZin9_CG10540 and ATZin9_CG10800 and ATZin9_CG11140 and AtCg00070 and AtCg00080 and AtCg00220 and AtCg00270 and AtCg00300 and AtCg00550 and AtCg00560 and AtCg00570 and AtCg00580 and AtCg00690 and AtCg00700 and ATZin9_1G15510 and ATZin9_1G42340 and ATZin9_1G59980 and ATZin9_1G70640 and ATZin9_2G15290 and ATZin9_2G30920 and ATZin9_3G30300 and ATZin9_4G28790 and ATZin9_5G64690 | -
photosystem II | 2 H2O, water [chloroplast] + 4 H+, proton [chloroplast] + 4 Photon [chloroplast] + 2 Plastoquinone-9 [chloroplast] + 0.00585607 prot_G00178 [chloroplast] + 0.00847227 prot_G00239 [chloroplast] + 0.0043989 prot_G00309 [chloroplast] + 0.00851752 prot_G00338 [chloroplast] + 0.00354605 prot_G00453 [chloroplast] + 0.00411388 prot_G00557 [chloroplast] + 0.0105954 prot_G00719 [chloroplast] + 0.00334461 prot_G00950 [chloroplast] + 0.00747528 prot_G00967 [chloroplast] + 0.0118793 prot_G01598 [chloroplast] + 0.0033811 prot_G01624 [chloroplast] + 0.0170967 prot_G01652 [chloroplast] + 0.0254697 prot_G01688 [chloroplast] + 0.0144323 prot_P56761 [chloroplast] + 0.00342562 prot_P56779 [chloroplast] + 0.00150243 prot_P56781 [chloroplast] + 0.0025454 prot_P56782 [chloroplast] + 0.00239724 prot_P56790 [chloroplast] + 0.00163125 prot_P60129 [chloroplast] + 0.00139477 prot_P61839 [chloroplast] + 0.00161446 prot_P62095 [chloroplast] + 0.00152104 prot_P62100 [chloroplast] + 0.00138054 prot_P62109 [chloroplast] + 0.00172321 prot_P62113 [chloroplast] → O2, oxygen [chloroplast] + 4 H+, proton [thylakoidLumen] + 2 Plastoquinol-9 [chloroplast] | several | 1.10.3.9 | ATZin9_CG10140 and ATZin9_CG10200 and ATZin9_CG10800 and ATZin9_CG10930 and AtCg00070 and AtCg00080 and AtCg00220 and AtCg00270 and AtCg00300 and AtCg00550 and AtCg00560 and AtCg00570 and AtCg00580 and AtCg00690 and AtCg00700 and ATZin9_1G15510 and ATZin9_1G42340 and ATZin9_1G59980 and ATZin9_1G70640 and ATZin9_2G15290 and ATZin9_2G30920 and ATZin9_3G30300 and ATZin9_3G46220 and ATZin9_4G14790 | -
photosystem II | 2 H2O, water [chloroplast] + 4 H+, proton [chloroplast] + 4 Photon [chloroplast] + 2 Plastoquinone-9 [chloroplast] + 0.00585607 prot_G00178 [chloroplast] + 0.00847227 prot_G00239 [chloroplast] + 0.0043989 prot_G00309 [chloroplast] + 0.00851752 prot_G00338 [chloroplast] + 0.00354605 prot_G00453 [chloroplast] + 0.00411388 prot_G00557 [chloroplast] + 0.0105954 prot_G00719 [chloroplast] + 0.00334461 prot_G00950 [chloroplast] + 0.00747528 prot_G00967 [chloroplast] + 0.0118793 prot_G01598 [chloroplast] + 0.0033811 prot_G01681 [chloroplast] + 0.0170967 prot_G01684 [chloroplast] + 0.0254697 prot_G01688 [chloroplast] + 0.0144323 prot_P56761 [chloroplast] + 0.00342562 prot_P56779 [chloroplast] + 0.00150243 prot_P56781 [chloroplast] + 0.0025454 prot_P56782 [chloroplast] + 0.00239724 prot_P56790 [chloroplast] + 0.00163125 prot_P60129 [chloroplast] + 0.00139477 prot_P61839 [chloroplast] + 0.00161446 prot_P62095 [chloroplast] + 0.00152104 prot_P62100 [chloroplast] + 0.00138054 prot_P62109 [chloroplast] + 0.00172321 prot_P62113 [chloroplast] → O2, oxygen [chloroplast] + 4 H+, proton [thylakoidLumen] + 2 Plastoquinol-9 [chloroplast] | several | 1.10.3.9 | ATZin9_CG10140 and ATZin9_CG10200 and ATZin9_CG10790 and ATZin9_CG10940 and AtCg00070 and AtCg00080 and AtCg00220 and AtCg00270 and AtCg00300 and AtCg00550 and AtCg00560 and AtCg00570 and AtCg00580 and AtCg00690 and AtCg00700 and ATZin9_1G15510 and ATZin9_1G42340 and ATZin9_1G59980 and ATZin9_1G70640 and ATZin9_2G15290 and ATZin9_2G30920 and ATZin9_3G30300 and ATZin9_3G46220 and ATZin9_4G14790 | -
photosystem II | 2 H2O, water [chloroplast] + 4 H+, proton [chloroplast] + 4 Photon [chloroplast] + 2 Plastoquinone-9 [chloroplast] + 0.00585607 prot_G00178 [chloroplast] + 0.00847227 prot_G00239 [chloroplast] + 0.0043989 prot_G00309 [chloroplast] + 0.00851752 prot_G00338 [chloroplast] + 0.00354605 prot_G00453 [chloroplast] + 0.00411388 prot_G00557 [chloroplast] + 0.0105954 prot_G00719 [chloroplast] + 0.00334461 prot_G00950 [chloroplast] + 0.00747528 prot_G00967 [chloroplast] + 0.0230915 prot_G01582 [chloroplast] + 0.0033811 prot_G01624 [chloroplast] + 0.0118793 prot_G01653 [chloroplast] + 0.0170967 prot_G01684 [chloroplast] + 0.0144323 prot_P56761 [chloroplast] + 0.00342562 prot_P56779 [chloroplast] + 0.00150243 prot_P56781 [chloroplast] + 0.0025454 prot_P56782 [chloroplast] + 0.00239724 prot_P56790 [chloroplast] + 0.00163125 prot_P60129 [chloroplast] + 0.00139477 prot_P61839 [chloroplast] + 0.00161446 prot_P62095 [chloroplast] + 0.00152104 prot_P62100 [chloroplast] + 0.00138054 prot_P62109 [chloroplast] + 0.00172321 prot_P62113 [chloroplast] → O2, oxygen [chloroplast] + 4 H+, proton [thylakoidLumen] + 2 Plastoquinol-9 [chloroplast] | several | 1.10.3.9 | ATZin9_CG10040 and ATZin9_CG10440 and ATZin9_CG10790 and ATZin9_CG10800 and AtCg00070 and AtCg00080 and AtCg00220 and AtCg00270 and AtCg00300 and AtCg00550 and AtCg00560 and AtCg00570 and AtCg00580 and AtCg00690 and AtCg00700 and ATZin9_1G15510 and ATZin9_1G42340 and ATZin9_1G59980 and ATZin9_1G70640 and ATZin9_2G15290 and ATZin9_2G30920 and ATZin9_3G30300 and ATZin9_3G46220 and ATZin9_4G14790 | -
photosystem II | 2 H2O, water [chloroplast] + 4 H+, proton [chloroplast] + 4 Photon [chloroplast] + 2 Plastoquinone-9 [chloroplast] + 0.00585607 prot_G00178 [chloroplast] + 0.00847227 prot_G00239 [chloroplast] + 0.0043989 prot_G00309 [chloroplast] + 0.00851752 prot_G00338 [chloroplast] + 0.00354605 prot_G00453 [chloroplast] + 0.00411388 prot_G00557 [chloroplast] + 0.0105954 prot_G00719 [chloroplast] + 0.00334461 prot_G00950 [chloroplast] + 0.00747528 prot_G00967 [chloroplast] + 0.0230915 prot_G01582 [chloroplast] + 0.0118793 prot_G01598 [chloroplast] + 0.0170967 prot_G01652 [chloroplast] + 0.0033811 prot_G01680 [chloroplast] + 0.0144323 prot_P56761 [chloroplast] + 0.00342562 prot_P56779 [chloroplast] + 0.00150243 prot_P56781 [chloroplast] + 0.0025454 prot_P56782 [chloroplast] + 0.00239724 prot_P56790 [chloroplast] + 0.00163125 prot_P60129 [chloroplast] + 0.00139477 prot_P61839 [chloroplast] + 0.00161446 prot_P62095 [chloroplast] + 0.00152104 prot_P62100 [chloroplast] + 0.00138054 prot_P62109 [chloroplast] + 0.00172321 prot_P62113 [chloroplast] → O2, oxygen [chloroplast] + 4 H+, proton [thylakoidLumen] + 2 Plastoquinol-9 [chloroplast] | several | 1.10.3.9 | ATZin9_CG10140 and ATZin9_CG10440 and ATZin9_CG10550 and ATZin9_CG10930 and AtCg00070 and AtCg00080 and AtCg00220 and AtCg00270 and AtCg00300 and AtCg00550 and AtCg00560 and AtCg00570 and AtCg00580 and AtCg00690 and AtCg00700 and ATZin9_1G15510 and ATZin9_1G42340 and ATZin9_1G59980 and ATZin9_1G70640 and ATZin9_2G15290 and ATZin9_2G30920 and ATZin9_3G30300 and ATZin9_3G46220 and ATZin9_4G14790 | -
photosystem II | 2 H2O, water [chloroplast] + 4 H+, proton [chloroplast] + 4 Photon [chloroplast] + 2 Plastoquinone-9 [chloroplast] + 0.00585607 prot_G00178 [chloroplast] + 0.00847227 prot_G00239 [chloroplast] + 0.0043989 prot_G00309 [chloroplast] + 0.00851752 prot_G00338 [chloroplast] + 0.00354605 prot_G00453 [chloroplast] + 0.00411388 prot_G00557 [chloroplast] + 0.0105954 prot_G00719 [chloroplast] + 0.00334461 prot_G00950 [chloroplast] + 0.00747528 prot_G00967 [chloroplast] + 0.0170967 prot_G01575 [chloroplast] + 0.0230915 prot_G01582 [chloroplast] + 0.0118793 prot_G01598 [chloroplast] + 0.0033811 prot_G01681 [chloroplast] + 0.0144323 prot_P56761 [chloroplast] + 0.00342562 prot_P56779 [chloroplast] + 0.00150243 prot_P56781 [chloroplast] + 0.0025454 prot_P56782 [chloroplast] + 0.00239724 prot_P56790 [chloroplast] + 0.00163125 prot_P60129 [chloroplast] + 0.00139477 prot_P61839 [chloroplast] + 0.00161446 prot_P62095 [chloroplast] + 0.00152104 prot_P62100 [chloroplast] + 0.00138054 prot_P62109 [chloroplast] + 0.00172321 prot_P62113 [chloroplast] → O2, oxygen [chloroplast] + 4 H+, proton [thylakoidLumen] + 2 Plastoquinol-9 [chloroplast] | several | 1.10.3.9 | ATZin9_CG10140 and ATZin9_CG10440 and ATZin9_CG10540 and ATZin9_CG10940 and AtCg00070 and AtCg00080 and AtCg00220 and AtCg00270 and AtCg00300 and AtCg00550 and AtCg00560 and AtCg00570 and AtCg00580 and AtCg00690 and AtCg00700 and ATZin9_1G15510 and ATZin9_1G42340 and ATZin9_1G59980 and ATZin9_1G70640 and ATZin9_2G15290 and ATZin9_2G30920 and ATZin9_3G30300 and ATZin9_3G46220 and ATZin9_4G14790 | -
photosystem II | 2 H2O, water [chloroplast] + 4 H+, proton [chloroplast] + 4 Photon [chloroplast] + 2 Plastoquinone-9 [chloroplast] + 0.00585607 prot_G00178 [chloroplast] + 0.00847227 prot_G00239 [chloroplast] + 0.0043989 prot_G00309 [chloroplast] + 0.00851752 prot_G00338 [chloroplast] + 0.00354605 prot_G00453 [chloroplast] + 0.00411388 prot_G00557 [chloroplast] + 0.0105954 prot_G00719 [chloroplast] + 0.00334461 prot_G00950 [chloroplast] + 0.00747528 prot_G00967 [chloroplast] + 0.0118793 prot_G01639 [chloroplast] + 0.0033811 prot_G01668 [chloroplast] + 0.0254697 prot_G01688 [chloroplast] + 0.0170967 prot_G01689 [chloroplast] + 0.0144323 prot_P56761 [chloroplast] + 0.00342562 prot_P56779 [chloroplast] + 0.00150243 prot_P56781 [chloroplast] + 0.0025454 prot_P56782 [chloroplast] + 0.00239724 prot_P56790 [chloroplast] + 0.00163125 prot_P60129 [chloroplast] + 0.00139477 prot_P61839 [chloroplast] + 0.00161446 prot_P62095 [chloroplast] + 0.00152104 prot_P62100 [chloroplast] + 0.00138054 prot_P62109 [chloroplast] + 0.00172321 prot_P62113 [chloroplast] → O2, oxygen [chloroplast] + 4 H+, proton [thylakoidLumen] + 2 Plastoquinol-9 [chloroplast] | several | 1.10.3.9 | ATZin9_CG10200 and ATZin9_CG10320 and ATZin9_CG10330 and ATZin9_CG11200 and AtCg00070 and AtCg00080 and AtCg00220 and AtCg00270 and AtCg00300 and AtCg00550 and AtCg00560 and AtCg00570 and AtCg00580 and AtCg00690 and AtCg00700 and ATZin9_1G15510 and ATZin9_1G42340 and ATZin9_1G59980 and ATZin9_1G70640 and ATZin9_2G15290 and ATZin9_2G30920 and ATZin9_3G30300 and ATZin9_3G46220 and ATZin9_4G14790 | -
photosystem II | 2 H2O, water [chloroplast] + 4 H+, proton [chloroplast] + 4 Photon [chloroplast] + 2 Plastoquinone-9 [chloroplast] + 0.00585607 prot_G00178 [chloroplast] + 0.00847227 prot_G00239 [chloroplast] + 0.0043989 prot_G00309 [chloroplast] + 0.00851752 prot_G00338 [chloroplast] + 0.00354605 prot_G00453 [chloroplast] + 0.00411388 prot_G00557 [chloroplast] + 0.0105954 prot_G00719 [chloroplast] + 0.00334461 prot_G00950 [chloroplast] + 0.00747528 prot_G00967 [chloroplast] + 0.0033811 prot_G01628 [chloroplast] + 0.0170967 prot_G01652 [chloroplast] + 0.0118793 prot_G01653 [chloroplast] + 0.0254697 prot_G01688 [chloroplast] + 0.0144323 prot_P56761 [chloroplast] + 0.00342562 prot_P56779 [chloroplast] + 0.00150243 prot_P56781 [chloroplast] + 0.0025454 prot_P56782 [chloroplast] + 0.00239724 prot_P56790 [chloroplast] + 0.00163125 prot_P60129 [chloroplast] + 0.00139477 prot_P61839 [chloroplast] + 0.00161446 prot_P62095 [chloroplast] + 0.00152104 prot_P62100 [chloroplast] + 0.00138054 prot_P62109 [chloroplast] + 0.00172321 prot_P62113 [chloroplast] → O2, oxygen [chloroplast] + 4 H+, proton [thylakoidLumen] + 2 Plastoquinol-9 [chloroplast] | several | 1.10.3.9 | ATZin9_CG10040 and ATZin9_CG10200 and ATZin9_CG10870 and ATZin9_CG10930 and AtCg00070 and AtCg00080 and AtCg00220 and AtCg00270 and AtCg00300 and AtCg00550 and AtCg00560 and AtCg00570 and AtCg00580 and AtCg00690 and AtCg00700 and ATZin9_1G15510 and ATZin9_1G42340 and ATZin9_1G59980 and ATZin9_1G70640 and ATZin9_2G15290 and ATZin9_2G30920 and ATZin9_3G30300 and ATZin9_3G46220 and ATZin9_4G14790 | -